A KEGG organism pathway
Organism: Rippkaea orientalis PCC 8802 (Prokaryotes > Bacteria > Cyanobacteriota > Rippkaea)
Projected from a reference pathway through KEGG orthologs, so not all of it need apply to this organism.

## Genes
  Cyan8802_2726: glycosyl transferase group 1 [K03208]
  Cyan8802_1453: putative colanic acid biosynthesis acetyltransferase WcaF [K03818; EC 2.3.1.-]
  Cyan8802_0075: glycosyl transferase family 4 [K02851; EC 2.7.8.33, 2.7.8.35]
  Cyan8802_0028: membrane bound O-acyl transferase MBOAT family protein [K19294]
  Cyan8802_4354: conserved hypothetical protein [K00640; EC 2.3.1.30]
  Cyan8802_1165: serine O-acetyltransferase [K00640; EC 2.3.1.30]
  Cyan8802_1807: serine O-acetyltransferase [K00640; EC 2.3.1.30]

The pathway described above: Exopolysaccharide biosynthesis - Rippkaea orientalis PCC 8802
KEGG pathway cyh00543
Class: Metabolism > Glycan biosynthesis and metabolism
